One subsystem of scoGEM, a genome-scale metabolic model of Streptomyces coelicolor A3(2): 1 reaction and 2 genes.
The model file names no subsystems; reactions are grouped by the subsystem or pathway that their identifiers have in BiGG, VMH, KEGG or MetaCyc, so a group may be only a fragment of its pathway.

- ATP [cytoplasm] + glycerol teichoic acid (n=25), unlinked, glucose substituted [cytoplasm] + H2O [cytoplasm] -> ADP [cytoplasm] + glycerolteichoicacid(n=25),unlinked,glucosesubstituted [extracellular] + H+ [cytoplasm] + Phosphate [cytoplasm]. teichoic acid transporter (EC 3.6.3.40), encoded by SCO6758 or SCO2996. MetaNetX MNXR121347.

Subsystem: poly(ribitol phosphate) wall teichoic acid biosynthesis I (B. subtilis)